Pathway: Microbial metabolism in diverse environments - Polypterus senegalus (gray bichir)
KEGG pathway psex01120
Organism: Polypterus senegalus (gray bichir) (Eukaryotes > Animals > Fishes > other Actinopterygii)
Derived from the reference map by orthology, which does not show that the pathway is active here.
Class: Pathway map

## Pentose phosphate pathway (Pentose phosphate cycle) (module M00004, complete in this genome)
1) beta-D-Glucose 6-phosphate <=> D-Glucono-1,5-lactone 6-phosphate. beta-D-Glucose 6-phosphate + NADP+ <=> D-Glucono-1,5-lactone 6-phosphate + NADPH + H+ (R02736, EC 1.1.1.363, 1.1.1.49). Catalysed by glucose-6-phosphate 1-dehydrogenase: g6pd (120542008). Alternatively: beta-D-Glucose 6-phosphate + NAD+ <=> D-Glucono-1,5-lactone 6-phosphate + NADH + H+ (R10907, EC 1.1.1.363). Catalysed by glucose-6-phosphate 1-dehydrogenase: g6pd.
2) D-Glucono-1,5-lactone 6-phosphate <=> 6-Phospho-D-gluconate. D-Glucono-1,5-lactone 6-phosphate + H2O <=> 6-Phospho-D-gluconate (R02035, EC 3.1.1.31). Catalysed by 6-phosphogluconolactonase: pgls (120541118).
3) 6-Phospho-D-gluconate <=> D-Ribulose 5-phosphate. 6-Phospho-D-gluconate + NADP+ <=> D-Ribulose 5-phosphate + CO2 + NADPH + H+ (R01528, EC 1.1.1.44). Catalysed by 6-phosphogluconate dehydrogenase: pgd (120530884). Alternatively: 6-Phospho-D-gluconate + NAD+ <=> D-Ribulose 5-phosphate + CO2 + NADH + H+ (R10221, EC 1.1.1.343). Catalysed by 6-phosphogluconate dehydrogenase: pgd.
4) D-Ribulose 5-phosphate <=> D-Xylulose 5-phosphate (R01529, EC 5.1.3.1). Catalysed by ribulose-phosphate 3-epimerase: rpe (120530705).
5) From the product of step 3: D-Ribulose 5-phosphate <=> D-Ribose 5-phosphate. D-Ribose 5-phosphate <=> D-Ribulose 5-phosphate (R01056, EC 5.3.1.6). Catalysed by ribose 5-phosphate isomerase A: rpia (120528021).
6) D-Ribose 5-phosphate + D-Xylulose 5-phosphate <=> Sedoheptulose 7-phosphate + D-Glyceraldehyde 3-phosphate. Sedoheptulose 7-phosphate + D-Glyceraldehyde 3-phosphate <=> D-Ribose 5-phosphate + D-Xylulose 5-phosphate (R01641, EC 2.2.1.1). Catalysed by transketolase: 120540322, tktb (120542169).
7) Sedoheptulose 7-phosphate + D-Glyceraldehyde 3-phosphate <=> D-Erythrose 4-phosphate + D-Fructose 6-phosphate (R08575, EC 2.2.1.2). Catalysed by transaldolase: taldo1 (120535808).
8) D-Erythrose 4-phosphate + D-Xylulose 5-phosphate <=> D-Fructose 6-phosphate + D-Glyceraldehyde 3-phosphate. D-Fructose 6-phosphate + D-Glyceraldehyde 3-phosphate <=> D-Erythrose 4-phosphate + D-Xylulose 5-phosphate (R01067, EC 2.2.1.1). Catalysed by transketolase: 120540322, tktb.
9) D-Fructose 6-phosphate <=> alpha-D-Glucose 6-phosphate. alpha-D-Glucose 6-phosphate <=> D-Fructose 6-phosphate (R13199, EC 5.3.1.9). Catalysed by glucose-6-phosphate isomerase: gpib (120535609).
10) alpha-D-Glucose 6-phosphate <=> beta-D-Glucose 6-phosphate (R02739, EC 5.3.1.9). Catalysed by glucose-6-phosphate isomerase: gpib.

## Reductive pentose phosphate cycle (Calvin cycle) (module M00165, partly present)
1) CO2 + D-Ribulose 1,5-bisphosphate <=> 3-Phospho-D-glycerate. Reaction R00024. No gene is listed for this step.
2) 3-Phospho-D-glycerate <=> 3-Phospho-D-glyceroyl phosphate. ATP + 3-Phospho-D-glycerate <=> ADP + 3-Phospho-D-glyceroyl phosphate (R01512, EC 2.7.2.3). Catalysed by phosphoglycerate kinase: pgk1 (120537454).
3) 3-Phospho-D-glyceroyl phosphate <=> D-Glyceraldehyde 3-phosphate. D-Glyceraldehyde 3-phosphate + Orthophosphate + NAD+ <=> 3-Phospho-D-glyceroyl phosphate + NADH + H+ (R01061, EC 1.2.1.12). Catalysed by glyceraldehyde 3-phosphate dehydrogenase (phosphorylating): gapdh (120535697).
4) D-Glyceraldehyde 3-phosphate <=> Glycerone phosphate (R01015, EC 5.3.1.1). Catalysed by triosephosphate isomerase (TIM): tpi1b (120535753).
5) D-Glyceraldehyde 3-phosphate + Glycerone phosphate <=> D-Fructose 1,6-bisphosphate. D-Fructose 1,6-bisphosphate <=> Glycerone phosphate + D-Glyceraldehyde 3-phosphate (R01068, EC 4.1.2.13). Catalysed by fructose-bisphosphate aldolase, class I: 120531649, aldob (120538079).
6) D-Fructose 1,6-bisphosphate <=> D-Fructose 6-phosphate. D-Fructose 1,6-bisphosphate + H2O <=> D-Fructose 6-phosphate + Orthophosphate (R00762, EC 3.1.3.11). Catalysed by fructose-1,6-bisphosphatase I: 120532526, 120532527.
7) D-Fructose 6-phosphate + D-Glyceraldehyde 3-phosphate <=> D-Erythrose 4-phosphate + D-Xylulose 5-phosphate. Reaction R01067 (120540322, tktb), as in step 8 of module M00004.
8) D-Erythrose 4-phosphate + Glycerone phosphate <=> Sedoheptulose 1,7-bisphosphate. Sedoheptulose 1,7-bisphosphate <=> Glycerone phosphate + D-Erythrose 4-phosphate (R01829, EC 4.1.2.13). Catalysed by fructose-bisphosphate aldolase, class I: 120531649, aldob.
9) From the product of step 7: D-Erythrose 4-phosphate + D-Fructose 6-phosphate <=> Sedoheptulose 7-phosphate + D-Glyceraldehyde 3-phosphate. Reaction R08575 (taldo1), as in step 7 of module M00004.
10) From the product of step 8: Sedoheptulose 1,7-bisphosphate <=> Sedoheptulose 7-phosphate. Reaction R01845. No gene is listed for this step.
11) Sedoheptulose 7-phosphate + D-Glyceraldehyde 3-phosphate <=> D-Ribose 5-phosphate + D-Xylulose 5-phosphate. Reaction R01641 (120540322, tktb), as in step 6 of module M00004.
12) D-Ribose 5-phosphate <=> D-Ribulose 5-phosphate. Reaction R01056 (rpia), as in step 5 of module M00004.
13) From the product of step 11: D-Xylulose 5-phosphate <=> D-Ribulose 5-phosphate. Reaction R01529 (rpe), as in step 4 of module M00004.
14) D-Ribulose 5-phosphate <=> D-Ribulose 1,5-bisphosphate. Reaction R01523. No gene is listed for this step.

## Further reactions
  Acetyl-CoA <=> Malonyl-CoA. ATP + Acetyl-CoA + HCO3- <=> ADP + Orthophosphate + Malonyl-CoA (R00742, EC 6.4.1.2). Catalysed by acetyl-CoA carboxylase / biotin carboxylase 2: acacb (120540759); acetyl-CoA carboxylase / biotin carboxylase 1: acaca (120531370).
  3-Hydroxypropionyl-CoA <=> Propenoyl-CoA. 3-Hydroxypropionyl-CoA <=> Propenoyl-CoA + H2O (R03045, EC 4.2.1.17). Catalysed by enoyl-CoA hydratase: echs1 (120541782); enoyl-CoA hydratase / 3-hydroxyacyl-CoA dehydrogenase / 3,2-trans-enoyl-CoA isomerase: ehhadh (120531176); enoyl-CoA hydratase / long-chain 3-hydroxyacyl-CoA dehydrogenase: 120525654.
  Propanoyl-CoA <=> (S)-Methylmalonyl-CoA. ATP + Propanoyl-CoA + HCO3- <=> ADP + Orthophosphate + (S)-Methylmalonyl-CoA (R01859, EC 6.4.1.3). Catalysed by propionyl-CoA carboxylase alpha subunit: pcca (120523469); propionyl-CoA carboxylase beta subunit: pccb (120534202).
  (R)-Methylmalonyl-CoA <=> Succinyl-CoA (R00833, EC 5.4.99.2). Catalysed by methylmalonyl-CoA mutase: mut (120526308).
  Succinate <=> Fumarate. Quinone + Succinate <=> Hydroquinone + Fumarate (R02164, EC 1.3.5.1). Catalysed by succinate dehydrogenase (ubiquinone) flavoprotein subunit: sdha (120516031); succinate dehydrogenase (ubiquinone) iron-sulfur subunit: sdhb (120530817); succinate dehydrogenase (ubiquinone) cytochrome b560 subunit: sdhc (120518359); succinate dehydrogenase (ubiquinone) membrane anchor subunit: 120535821.
  Fumarate <=> (S)-Malate. (S)-Malate <=> Fumarate + H2O (R01082, EC 4.2.1.2). Catalysed by fumarate hydratase, class II: fh (120516391).
  Crotonoyl-CoA <=> (S)-3-Hydroxybutanoyl-CoA. (S)-3-Hydroxybutanoyl-CoA <=> Crotonoyl-CoA + H2O (R03026, EC 4.2.1.17). Catalysed by enoyl-CoA hydratase: echs1; enoyl-CoA hydratase / 3-hydroxyacyl-CoA dehydrogenase / 3,2-trans-enoyl-CoA isomerase: ehhadh; enoyl-CoA hydratase / long-chain 3-hydroxyacyl-CoA dehydrogenase: 120525654.
  (S)-3-Hydroxybutanoyl-CoA <=> Acetoacetyl-CoA. (S)-3-Hydroxybutanoyl-CoA + NAD+ <=> Acetoacetyl-CoA + NADH + H+ (R01975, EC 1.1.1.35). Catalysed by 3-hydroxyacyl-CoA dehydrogenase: hadh (120532280); enoyl-CoA hydratase / 3-hydroxyacyl-CoA dehydrogenase / 3,2-trans-enoyl-CoA isomerase: ehhadh.
  Acetoacetyl-CoA <=> Acetyl-CoA. 2 Acetyl-CoA <=> CoA + Acetoacetyl-CoA (R00238, EC 2.3.1.9). Catalysed by acetyl-CoA C-acetyltransferase: acat2 (120516356), acat1 (120523303).
  Pyruvate <=> Oxaloacetate. ATP + Pyruvate + HCO3- <=> ADP + Orthophosphate + Oxaloacetate (R00344, EC 6.4.1.1). Catalysed by pyruvate carboxylase: pcxa (120539210).
  Oxaloacetate <=> (S)-Malate. (S)-Malate + NAD+ <=> Oxaloacetate + NADH + H+ (R00342, EC 1.1.1.37). Catalysed by malate dehydrogenase: mdh1ab (120516728); malate dehydrogenase: mdh2 (120531464).
  2-Oxoglutarate <=> Isocitrate. Isocitrate + NADP+ <=> 2-Oxoglutarate + CO2 + NADPH + H+ (R00267, EC 1.1.1.42). Catalysed by isocitrate dehydrogenase: idh1 (120530748), idh2 (120541577).
  Isocitrate <=> cis-Aconitate. Isocitrate <=> cis-Aconitate + H2O (R01900, EC 4.2.1.3). Catalysed by aconitate hydratase: aco1 (120532236), aco2 (120536913).
  cis-Aconitate <=> Citrate. Citrate <=> cis-Aconitate + H2O (R01325, EC 4.2.1.3). Catalysed by aconitate hydratase: aco1, aco2.
  Citrate <=> Acetyl-CoA. ATP + Citrate + CoA <=> ADP + Orthophosphate + Acetyl-CoA + Oxaloacetate (R00352, EC 2.3.3.8). Catalysed by ATP citrate (pro-S)-lyase: 120517099.
  Oxaloacetate + Acetyl-CoA <=> Citrate. Citrate + CoA <=> Acetyl-CoA + H2O + Oxaloacetate (R00351, EC 2.3.3.1). Catalysed by citrate synthase: cs (120524871).
  Isocitrate <=> Oxalosuccinate. Isocitrate + NADP+ <=> Oxalosuccinate + NADPH + H+ (R01899, EC 1.1.1.42). Catalysed by isocitrate dehydrogenase: idh1, idh2.
  Oxalosuccinate <=> 2-Oxoglutarate. Oxalosuccinate <=> 2-Oxoglutarate + CO2 (R00268, EC 1.1.1.42). Catalysed by isocitrate dehydrogenase: idh1, idh2.
  2-Oxoglutarate <=> L-Glutamate. L-Glutamate + NADP+ + H2O <=> 2-Oxoglutarate + Ammonia + NADPH + H+ (R00248, EC 1.4.1.3). Catalysed by glutamate dehydrogenase (NAD(P)+): 120538916.
  Glutaryl-CoA <=> Crotonoyl-CoA. Glutaryl-CoA + Electron-transferring flavoprotein <=> Crotonoyl-CoA + Reduced electron-transferring flavoprotein + CO2 (R02488, EC 1.3.8.6). Catalysed by glutaryl-CoA dehydrogenase: gcdha (120541156).
  L-2-Aminoadipate <=> 2-Oxoadipate. L-2-Aminoadipate + 2-Oxoglutarate <=> 2-Oxoadipate + L-Glutamate (R01939, EC 2.6.1.39). Catalysed by kynurenine/2-aminoadipate aminotransferase: aadat (120527631).
  Glycine <=> L-Serine. 5,10-Methylenetetrahydrofolate + Glycine + H2O <=> Tetrahydrofolate + L-Serine (R00945, EC 2.1.2.1). Catalysed by glycine hydroxymethyltransferase: shmt2 (120524806), shmt1 (120542765).
  L-Serine <=> Hydroxypyruvate. L-Serine + Glyoxylate <=> Hydroxypyruvate + Glycine (R00588, EC 2.6.1.45). Catalysed by alanine-glyoxylate transaminase / serine-glyoxylate transaminase / serine-pyruvate transaminase: 120534846.
  Hydroxypyruvate <=> D-Glycerate. D-Glycerate + NAD+ <=> Hydroxypyruvate + NADH + H+ (R01388, EC 1.1.1.81). Catalysed by glyoxylate/hydroxypyruvate reductase: 120532368, 120532369.
  D-Glycerate <=> 2-Phospho-D-glycerate. D-Glycerate + ATP <=> 2-Phospho-D-glycerate + ADP (R08572, EC 2.7.1.165). Catalysed by glycerate 2-kinase: glyctk (120540438).
  2-Phospho-D-glycerate <=> Phosphoenolpyruvate. 2-Phospho-D-glycerate <=> Phosphoenolpyruvate + H2O (R00658, EC 4.2.1.11). Catalysed by enolase 1/2/3: eno1a (120530855).
  5-Carboxy-2-pentenoyl-CoA <=> (3S)-3-Hydroxyadipyl-CoA. 5-Carboxy-2-pentenoyl-CoA + H2O <=> (3S)-3-Hydroxyadipyl-CoA (R06942, EC 4.2.1.17). Catalysed by enoyl-CoA hydratase: echs1; enoyl-CoA hydratase / 3-hydroxyacyl-CoA dehydrogenase / 3,2-trans-enoyl-CoA isomerase: ehhadh; enoyl-CoA hydratase / long-chain 3-hydroxyacyl-CoA dehydrogenase: 120525654.
  (3S)-3-Hydroxyadipyl-CoA <=> 3-Oxoadipyl-CoA. (3S)-3-Hydroxyadipyl-CoA + NAD+ <=> 3-Oxoadipyl-CoA + NADH + H+ (R06941, EC 1.1.1.35). Catalysed by 3-hydroxyacyl-CoA dehydrogenase: hadh; enoyl-CoA hydratase / 3-hydroxyacyl-CoA dehydrogenase / 3,2-trans-enoyl-CoA isomerase: ehhadh.
  Oxaloacetate <=> L-Aspartate. L-Aspartate + 2-Oxoglutarate <=> Oxaloacetate + L-Glutamate (R00355, EC 2.6.1.1). Catalysed by aspartate aminotransferase, cytoplasmic: 120539755, got1 (120542360); aspartate aminotransferase, mitochondrial: got2a (120535309).
  Pyruvate <=> L-Alanine. L-Alanine + 2-Oxoglutarate <=> Pyruvate + L-Glutamate (R00258, EC 2.6.1.2). Catalysed by alanine transaminase: 120529737, 120529738, gpt2 (120535351).
  Acetate <=> Acetyl-CoA. ATP + Acetate + CoA <=> AMP + Diphosphate + Acetyl-CoA (R00235, EC 6.2.1.1). Catalysed by acetyl-CoA synthetase: acss2 (120515217), 120516326, 120518392, acss2l (120530353).
  Formate + Tetrahydrofolate <=> 10-Formyltetrahydrofolate. Tetrahydrofolate + Formate + ATP <=> ADP + Orthophosphate + 10-Formyltetrahydrofolate (R00943, EC 6.3.4.3). Catalysed by methylenetetrahydrofolate dehydrogenase (NADP+) / methenyltetrahydrofolate cyclohydrolase / formyltetrahydrofolate synthetase: 120518354.
  10-Formyltetrahydrofolate <=> 5,10-Methenyltetrahydrofolate. 5,10-Methenyltetrahydrofolate + H2O <=> 10-Formyltetrahydrofolate + H+ (R01655, EC 3.5.4.9). Catalysed by methylenetetrahydrofolate dehydrogenase (NADP+) / methenyltetrahydrofolate cyclohydrolase / formyltetrahydrofolate synthetase: 120518354.
  5,10-Methenyltetrahydrofolate <=> 5,10-Methylenetetrahydrofolate. 5,10-Methylenetetrahydrofolate + NADP+ <=> 5,10-Methenyltetrahydrofolate + NADPH (R01220, EC 1.5.1.5). Catalysed by methylenetetrahydrofolate dehydrogenase (NADP+) / methenyltetrahydrofolate cyclohydrolase / formyltetrahydrofolate synthetase: 120518354.
  (2R)-3-Sulfolactate <=> 3-Sulfopyruvate. (2R)-3-Sulfolactate + NAD+ <=> 3-Sulfopyruvate + NADH + H+ (R07136, EC 1.1.1.37). Catalysed by malate dehydrogenase: mdh1ab; malate dehydrogenase: mdh2.
  3-Oxopropanoate <=> Acetyl-CoA. 3-Oxopropanoate + CoA + NAD+ <=> Acetyl-CoA + CO2 + NADH + H+ (R00705, EC 1.2.1.18, 1.2.1.27). Catalysed by malonate-semialdehyde dehydrogenase (acetylating) / methylmalonate-semialdehyde dehydrogenase: aldh6a1 (120518789).
  3-Oxopropanoate <=> Acetyl-CoA. 3-Oxopropanoate + CoA + NADP+ <=> Acetyl-CoA + CO2 + NADPH + H+ (R00706, EC 1.2.1.18). Catalysed by malonate-semialdehyde dehydrogenase (acetylating) / methylmalonate-semialdehyde dehydrogenase: aldh6a1.
  Glycerone <=> Glycerone phosphate. ATP + Glycerone <=> ADP + Glycerone phosphate (R01011, EC 2.7.1.29). Catalysed by triose/dihydroxyacetone kinase / FAD-AMP lyase (cyclizing): tkfc (120530704).
  D-Fructose 6-phosphate <=> D-Fructose 1,6-bisphosphate. ATP + D-Fructose 6-phosphate <=> ADP + D-Fructose 1,6-bisphosphate (R00756, EC 2.7.1.11). Catalysed by 6-phosphofructokinase 1: pfkmb (120524894), pfkpa (120529608), 120531138.
  (S)-Malate <=> Pyruvate + CO2. (S)-Malate + NADP+ <=> Pyruvate + CO2 + NADPH + H+ (R00216, EC 1.1.1.40). Catalysed by malate dehydrogenase (oxaloacetate-decarboxylating)(NADP+): 120523357, me1 (120525355).
  Sulfate <=> Adenylyl sulfate. ATP + Sulfate <=> Diphosphate + Adenylyl sulfate (R00529, EC 2.7.7.4). Catalysed by 3'-phosphoadenosine 5'-phosphosulfate synthase: papss1 (120532816).
  Adenylyl sulfate <=> 3'-Phosphoadenylyl sulfate. ATP + Adenylyl sulfate <=> ADP + 3'-Phosphoadenylyl sulfate (R00509, EC 2.7.1.25). Catalysed by 3'-phosphoadenosine 5'-phosphosulfate synthase: papss1.
  Acetaldehyde <=> Acetate. Acetaldehyde + NAD+ + H2O <=> Acetate + NADH + H+ (R00710, EC 1.2.1.3). Catalysed by aldehyde dehydrogenase (NAD+): 120531570, 120531571, 120540983, aldh16a1 (120541881); aldehyde dehydrogenase family 9 member A1: aldh9a1a.1 (120515228); aldehyde dehydrogenase family 7 member A1: aldh7a1 (120532717).
  Acetaldehyde <=> Acetate. Acetaldehyde + NADP+ + H2O <=> Acetate + NADPH + H+ (R00711, EC 1.2.1.5). Catalysed by aldehyde dehydrogenase (NAD(P)+): aldh3b4 (120540766).
  Ethylene oxide <=> Ethylene glycol. Ethylene oxide + H2O <=> Ethylene glycol (R05842, EC 3.3.2.10). Catalysed by soluble epoxide hydrolase / lipid-phosphate phosphatase: ephx2 (120526384).
  Glycolate <=> Glyoxylate. Glycolate + NADP+ <=> Glyoxylate + NADPH + H+ (R00465, EC 1.1.1.79). Catalysed by glyoxylate/hydroxypyruvate reductase: 120532368, 120532369.
  Glycolate <=> Glyoxylate. Glycolate + Oxygen <=> Glyoxylate + Hydrogen peroxide (R00475, EC 1.1.3.15). Catalysed by (S)-2-hydroxy-acid oxidase: hao1 (120516807), hao2 (120522929).
  Succinate <=> Succinyl-CoA. ITP + Succinate + CoA <=> IDP + Orthophosphate + Succinyl-CoA (R00727, EC 6.2.1.4). Catalysed by succinyl-CoA synthetase alpha subunit: suclg1 (120527894); succinyl-CoA synthetase beta subunit: sucla2 (120523691), suclg2 (120540249).
  Fumarate + Acetoacetate <=> 4-Fumarylacetoacetate. Acetoacetate + Fumarate <=> 4-Fumarylacetoacetate + H2O (R01364, EC 3.7.1.2). Catalysed by fumarylacetoacetase: fah (120541266).
  Pyruvate <=> Phosphoenolpyruvate. ATP + Pyruvate <=> ADP + Phosphoenolpyruvate (R00200, EC 2.7.1.40). Catalysed by pyruvate kinase: 120537905, pkma (120541080).
  Pyruvate <=> Acetyl-CoA. Pyruvate + CoA + NAD+ <=> Acetyl-CoA + CO2 + NADH + H+ (R00209, EC 1.2.1.104). Catalysed by pyruvate dehydrogenase E1 component subunit alpha: 120523868; pyruvate dehydrogenase E1 component subunit beta: pdhb (120541332); dihydrolipoyl dehydrogenase: dldh (120533962); pyruvate dehydrogenase E2 component (dihydrolipoyllysine-residue acetyltransferase): dlat (120535806).
  Succinate semialdehyde <=> Succinate. Succinate semialdehyde + NAD+ + H2O <=> Succinate + NADH + H+ (R00713, EC 1.2.1.24). Catalysed by succinate-semialdehyde dehydrogenase: aldh5a1 (120516969).
  Oxaloacetate <=> Phosphoenolpyruvate. GTP + Oxaloacetate <=> GDP + Phosphoenolpyruvate + CO2 (R00431, EC 4.1.1.32). Catalysed by phosphoenolpyruvate carboxykinase (GTP): pck1 (120515100), pck2 (120525345).
  Oxaloacetate <=> Phosphoenolpyruvate. ITP + Oxaloacetate <=> IDP + Phosphoenolpyruvate + CO2 (R00726, EC 4.1.1.32). Catalysed by phosphoenolpyruvate carboxykinase (GTP): pck1, pck2.
  L-Glutamate <=> 2-Oxoglutarate. L-Glutamate + NAD+ + H2O <=> 2-Oxoglutarate + Ammonia + NADH + H+ (R00243, EC 1.4.1.3). Catalysed by glutamate dehydrogenase (NAD(P)+): 120538916.
  2-Oxoglutarate <=> Succinyl-CoA. 2-Oxoglutarate + CoA + NAD+ <=> Succinyl-CoA + CO2 + NADH + H+ (R08549, EC 1.2.1.105). Catalysed by 2-oxoglutarate dehydrogenase E1 component: ogdhb (120538828); dihydrolipoyl dehydrogenase: dldh; 2-oxoglutarate dehydrogenase E2 component (dihydrolipoamide succinyltransferase): dlst (120519134).
  L-Glutamate <=> 4-Aminobutanoate. L-Glutamate <=> 4-Aminobutanoate + CO2 (R00261, EC 4.1.1.15). Catalysed by glutamate decarboxylase: gad3 (120529396), gad2 (120529778), gad1b (120531831).
  4-Aminobutanoate <=> Succinate semialdehyde. 4-Aminobutanoate + 2-Oxoglutarate <=> Succinate semialdehyde + L-Glutamate (R01648, EC 2.6.1.19). Catalysed by 4-aminobutyrate aminotransferase / (S)-3-amino-2-methylpropionate transaminase: abat (120543275).
  L-Glutamate <=> L-Glutamyl-tRNA(Glu). tRNA(Glu) + L-Glutamate + ATP <=> L-Glutamyl-tRNA(Glu) + Diphosphate + AMP (R05578, EC 6.1.1.17). Catalysed by glutamyl-tRNA synthetase: ears2 (120542583); bifunctional glutamyl/prolyl-tRNA synthetase: eprs1 (120525751).
  5-Aminolevulinate <=> Porphobilinogen. 2 5-Aminolevulinate <=> Porphobilinogen + 2 H2O (R00036, EC 4.2.1.24). Catalysed by porphobilinogen synthase: alad (120541994).
  Hydroxymethylbilane <=> Uroporphyrinogen III. Hydroxymethylbilane <=> Uroporphyrinogen III + H2O (R03165, EC 4.2.1.75). Catalysed by uroporphyrinogen-III synthase: uros (120539656).
  Isocitrate <=> 2-Oxoglutarate. Isocitrate + NAD+ <=> 2-Oxoglutarate + CO2 + NADH + H+ (R00709, EC 1.1.1.41). Catalysed by isocitrate dehydrogenase (NAD+): idh3b (120532904), idh3a (120541756), idh3g (120543060).
  3-Phospho-D-glycerate <=> 3-Phosphonooxypyruvate. 3-Phospho-D-glycerate + NAD+ <=> 3-Phosphonooxypyruvate + NADH + H+ (R01513, EC 1.1.1.95). Catalysed by D-3-phosphoglycerate dehydrogenase / 2-oxoglutarate reductase: phgdh (120531821).
  D-Ribose 5-phosphate <=> 5-Phospho-alpha-D-ribose 1-diphosphate. ATP + D-Ribose 5-phosphate <=> AMP + 5-Phospho-alpha-D-ribose 1-diphosphate (R01049, EC 2.7.6.1). Catalysed by ribose-phosphate pyrophosphokinase: 120522879, 120537152, 120537154, 120537157.
  L-Pipecolate <=> (S)-2,3,4,5-Tetrahydropyridine-2-carboxylate. L-Pipecolate + Oxygen <=> (S)-2,3,4,5-Tetrahydropyridine-2-carboxylate + Hydrogen peroxide (R02204, EC 1.5.3.7). Catalysed by sarcosine oxidase / L-pipecolate oxidase: pipox (120531364).
  L-2-Aminoadipate 6-semialdehyde <=> L-2-Aminoadipate. L-2-Aminoadipate 6-semialdehyde + NAD+ + H2O <=> L-2-Aminoadipate + NADH + H+ (R03102, EC 1.2.1.31). Catalysed by aldehyde dehydrogenase family 7 member A1: aldh7a1.
  L-2-Aminoadipate 6-semialdehyde <=> L-2-Aminoadipate. L-2-Aminoadipate 6-semialdehyde + NADP+ + H2O <=> L-2-Aminoadipate + NADPH + H+ (R03103, EC 1.2.1.31). Catalysed by aldehyde dehydrogenase family 7 member A1: aldh7a1.
  L-Serine <=> 5,10-Methylenetetrahydromethanopterin. L-Serine + 5,6,7,8-Tetrahydromethanopterin <=> 5,10-Methylenetetrahydromethanopterin + Glycine + H2O (R09099, EC 2.1.2.1). Catalysed by glycine hydroxymethyltransferase: shmt2, shmt1.
  2-Phospho-D-glycerate <=> 3-Phospho-D-glycerate (R01518, EC 5.4.2.11). Catalysed by 2,3-bisphosphoglycerate-dependent phosphoglycerate mutase: pgam2 (120538844), pgam1b (120542127); bisphosphoglycerate/phosphoglycerate mutase: bpgm (120539400).
  alpha-D-Glucose 6-phosphate <=> beta-D-Fructose 6-phosphate (R02740, EC 5.3.1.9). Catalysed by glucose-6-phosphate isomerase: gpib.
  Homogentisate <=> 4-Maleylacetoacetate. Homogentisate + Oxygen <=> 4-Maleylacetoacetate (R02519, EC 1.13.11.5). Catalysed by homogentisate 1,2-dioxygenase: hgd (120523904).
  4-Maleylacetoacetate <=> 4-Fumarylacetoacetate (R03181, EC 5.2.1.2). Catalysed by maleylacetoacetate isomerase: gstz1 (120519155).
  3-Fumarylpyruvate <=> Fumarate + Pyruvate. 3-Fumarylpyruvate + H2O <=> Fumarate + Pyruvate (R01085, EC 3.7.1.5). Catalysed by acylpyruvate hydrolase: fahd1 (120541957).
  Gentisate aldehyde <=> 2,5-Dihydroxybenzoate. 2,5-Dihydroxybenzoate + Hydrogen peroxide <=> Gentisate aldehyde + Oxygen + H2O (R02657, EC 1.2.3.1). Catalysed by aldehyde oxidase: 120531432.
  S-(Hydroxymethyl)glutathione <=> S-Formylglutathione. S-(Hydroxymethyl)glutathione + NAD+ <=> S-Formylglutathione + NADH + H+ (R06983, EC 1.1.1.284). Catalysed by S-(hydroxymethyl)glutathione dehydrogenase / alcohol dehydrogenase: 120533118, 120533120, 120533121, 120533122.
  S-Formylglutathione <=> Formate. S-Formylglutathione + H2O <=> Formate + Glutathione (R00527, EC 3.1.2.12). Catalysed by S-formylglutathione hydrolase: esd (120523693).
  5-Methyltetrahydrofolate <=> 5,10-Methylenetetrahydrofolate. 5-Methyltetrahydrofolate + NADP+ <=> 5,10-Methylenetetrahydrofolate + NADPH + H+ (R01224, EC 1.5.1.53). Catalysed by methylenetetrahydrofolate reductase (NADPH): mthfr (120531063).
  D-Gluconic acid <=> 6-Phospho-D-gluconate. ATP + D-Gluconic acid <=> ADP + 6-Phospho-D-gluconate (R01737, EC 2.7.1.12). Catalysed by gluconokinase: 120528568.
  Xanthine <=> Urate. Xanthine + NAD+ + H2O <=> Urate + NADH + H+ (R02103, EC 1.17.1.4). Catalysed by xanthine dehydrogenase/oxidase: xdh (120525729).
  Urate <=> 5-Hydroxyisourate. Urate + Oxygen + H2O <=> 5-Hydroxyisourate + Hydrogen peroxide (R02106, EC 1.7.3.3). Catalysed by urate oxidase: uox (120515285).
  5-Hydroxyisourate <=> 5-Hydroxy-2-oxo-4-ureido-2,5-dihydro-1H-imidazole-5-carboxylate. 5-Hydroxyisourate + H2O <=> 5-Hydroxy-2-oxo-4-ureido-2,5-dihydro-1H-imidazole-5-carboxylate (R06601, EC 3.5.2.17). Catalysed by 5-hydroxyisourate hydrolase: urahb (120535621).
  (S)-Allantoin <=> Allantoate. (S)-Allantoin + H2O <=> Allantoate (R02425, EC 3.5.2.5). Catalysed by allantoinase: zgc:103559 (120534883).
  Allantoate <=> (S)-Ureidoglycolate + Urea. Allantoate + H2O <=> (S)-Ureidoglycolate + Urea (R02422, EC 3.5.3.4). Catalysed by allantoicase: allc (120526021).
  Ammonia <=> L-Glutamine. ATP + L-Glutamate + Ammonia <=> ADP + Orthophosphate + L-Glutamine (R00253, EC 6.3.1.2). Catalysed by glutamine synthetase: 120519942, 120522312, 120542967, 120542978, 120543070.
  1,3,7-Trimethyluric acid <=> 3,6,8-Trimethylallantoin. 1,3,7-Trimethyluric acid + Oxygen + 2 H2O <=> 3,6,8-Trimethylallantoin + CO2 + Hydrogen peroxide (R07981, EC 1.7.3.3). Catalysed by urate oxidase: uox.
  3'-Phosphoadenylyl sulfate <=> Adenylyl sulfate. 3'-Phosphoadenylyl sulfate + H2O <=> Adenylyl sulfate + Orthophosphate (R00508, EC 3.1.3.7). Catalysed by 3'(2'), 5'-bisphosphate nucleotidase: bpnt1 (120526410); Golgi-resident PAP phosphatase: bpnt2 (120530236).
  Sulfite <=> Sulfate. Sulfite + Oxygen + H2O <=> Sulfate + Hydrogen peroxide (R00533, EC 1.8.3.1). Catalysed by sulfite oxidase: suox (120525218).
  Hydrogen sulfide <=> S-Sulfanylglutathione. Hydrogen sulfide + Glutathione + Quinone <=> S-Sulfanylglutathione + Hydroquinone (R11929, EC 1.8.5.8). Catalysed by eukaryotic sulfide quinone oxidoreductase: sqor (120541329).
  S-Sulfanylglutathione <=> Sulfite. S-Sulfanylglutathione + Oxygen + H2O <=> Glutathione + Sulfite (R08678, EC 1.13.11.18). Catalysed by sulfur dioxygenase: 120536908, ethe1 (120540111).
  Methanethiol <=> Hydrogen sulfide. Methanethiol + Oxygen + H2O <=> Hydrogen sulfide + Formaldehyde + Hydrogen peroxide (R01851, EC 1.8.3.4). Catalysed by methanethiol oxidase: selenbp1 (120527154).
  Thiosulfate <=> Sulfite. Thiosulfate + Cyanide ion <=> Sulfite + Thiocyanate (R01931, EC 2.8.1.1). Catalysed by thiosulfate/3-mercaptopyruvate sulfurtransferase: mpst (120536956).
  Carbamoyl phosphate <=> Ammonia + CO2. 2 ATP + Ammonia + CO2 + H2O <=> 2 ADP + Orthophosphate + Carbamoyl phosphate (R00149, EC 6.3.4.16). Catalysed by carbamoyl-phosphate synthase (ammonia): cps1 (120530771).
  D-Glucose 1-phosphate <=> UDP-glucose. UTP + D-Glucose 1-phosphate <=> Diphosphate + UDP-glucose (R00289, EC 2.7.7.9). Catalysed by UTP--glucose-1-phosphate uridylyltransferase: ugp2b (120516642), 120539184.
  UDP-glucose <=> UDP-glucuronate. UDP-glucose + H2O + 2 NAD+ <=> UDP-glucuronate + 2 NADH + 2 H+ (R00286, EC 1.1.1.22). Catalysed by UDPglucose 6-dehydrogenase: ugdh (120527658), 120542845.
  O-Phospho-L-serine <=> L-Serine. O-Phospho-L-serine + H2O <=> L-Serine + Orthophosphate (R00582, EC 3.1.3.3). Catalysed by phosphoserine phosphatase: psph (120531511).
  Ethanol <=> Acetaldehyde. Ethanol + NADP+ <=> Acetaldehyde + NADPH + H+ (R00746, EC 1.1.1.2). Catalysed by alcohol dehydrogenase (NADP+): akr1a1b (120514627), akr1a1a (120532391).
  Ethanol <=> Acetaldehyde. Ethanol + NAD+ <=> Acetaldehyde + NADH + H+ (R00754, EC 1.1.1.1). Catalysed by S-(hydroxymethyl)glutathione dehydrogenase / alcohol dehydrogenase: 120533118, 120533120, 120533121, 120533122.
  D-Fructose <=> D-Fructose 1-phosphate. ATP + D-Fructose <=> ADP + D-Fructose 1-phosphate (R00866, EC 2.7.1.3). Catalysed by ketohexokinase: khk (120525824).
  D-Fructose 1-phosphate <=> Glycerone phosphate. D-Fructose 1-phosphate <=> Glycerone phosphate + D-Glyceraldehyde (R02568, EC 4.1.2.13). Catalysed by fructose-bisphosphate aldolase, class I: 120531649, aldob.
  alpha-D-Glucose <=> beta-D-Glucose (R01602, EC 5.1.3.3). Catalysed by aldose 1-epimerase: galm (120516951).
  D-Glucono-1,5-lactone <=> D-Gluconic acid. D-Glucono-1,5-lactone + H2O <=> D-Gluconic acid (R01519, EC 3.1.1.17). Catalysed by gluconolactonase: rgn (120523430).
  beta-D-Glucose <=> beta-D-Glucose 6-phosphate. ATP + beta-D-Glucose <=> ADP + beta-D-Glucose 6-phosphate (R01600, EC 2.7.1.1, 2.7.1.2). Catalysed by hexokinase: hkdc1 (120517281), 120519331, hk2 (120538866), 120542585; glucokinase: gck (120538964).
  beta-D-Glucose <=> beta-D-Glucose 6-phosphate. beta-D-Glucose + ADP <=> beta-D-Glucose 6-phosphate + AMP (R09086, EC 2.7.1.147). Catalysed by ADP-dependent glucokinase: adpgk2 (120525997), adpgk (120541633).
  alpha-D-Glucose <=> alpha-D-Glucose 6-phosphate. ATP + alpha-D-Glucose <=> ADP + alpha-D-Glucose 6-phosphate (R01786, EC 2.7.1.1, 2.7.1.2). Catalysed by hexokinase: hkdc1, 120519331, hk2, 120542585; glucokinase: gck.
  alpha-D-Glucose <=> alpha-D-Glucose 6-phosphate. alpha-D-Glucose + ADP <=> alpha-D-Glucose 6-phosphate + AMP (R09085, EC 2.7.1.147). Catalysed by ADP-dependent glucokinase: adpgk2, adpgk.
  D-Glucose 1-phosphate <=> alpha-D-Glucose 6-phosphate (R00959, EC 5.4.2.2). Catalysed by phosphoglucomutase: pgm1 (120515254); phosphoglucomutase / phosphopentomutase: pgm2 (120527644).
  Butanoyl-CoA <=> Crotonoyl-CoA. Butanoyl-CoA + FAD <=> FADH2 + Crotonoyl-CoA (R01175, EC 1.3.8.1). Catalysed by butyryl-CoA dehydrogenase: acads (120540704).
  Benzoyl phosphate <=> Benzoate. Benzoyl phosphate + H2O <=> Benzoate + Orthophosphate (R01421, EC 3.6.1.7). Catalysed by acylphosphatase: 120539197.
  D-Glucuronate <=> D-Glucuronate 1-phosphate. ATP + D-Glucuronate <=> ADP + D-Glucuronate 1-phosphate (R01476, EC 2.7.1.43). Catalysed by glucuronokinase: 120535828.
  Pyridoxal <=> 4-Pyridoxate. Pyridoxal + Oxygen + H2O <=> 4-Pyridoxate + Hydrogen peroxide (R01709, EC 1.2.3.1). Catalysed by aldehyde oxidase: 120531432.
  Pyridoxamine <=> Pyridoxal. Pyridoxamine + H2O + Oxygen <=> Pyridoxal + Ammonia + Hydrogen peroxide (R01710, EC 1.4.3.5). Catalysed by pyridoxamine 5'-phosphate oxidase: pnpo (120517651).
  Pyridoxine <=> Pyridoxal. Pyridoxine + Oxygen <=> Pyridoxal + Hydrogen peroxide (R01711, EC 1.4.3.5). Catalysed by pyridoxamine 5'-phosphate oxidase: pnpo.
  L-Threonine <=> Glycine. L-Threonine <=> Glycine + Acetaldehyde (R00751, EC 4.1.2.48). Catalysed by threonine aldolase: tha1 (120517706).
  (S)-Lactate <=> Pyruvate. (S)-Lactate + NAD+ <=> Pyruvate + NADH + H+ (R00703, EC 1.1.1.27). Catalysed by L-lactate dehydrogenase: ldha (120515398), 120526343, ldhba (120539545).
  epsilon-Caprolactone <=> 6-Hydroxyhexanoic acid. epsilon-Caprolactone + H2O <=> 6-Hydroxyhexanoic acid (R03751, EC 3.1.1.17). Catalysed by gluconolactonase: rgn.
  6-Hydroxyhexanoic acid <=> Adipate semialdehyde. 6-Hydroxyhexanoic acid + NADP+ <=> Adipate semialdehyde + NADPH + H+ (R05231, EC 1.1.1.2). Catalysed by alcohol dehydrogenase (NADP+): akr1a1b, akr1a1a.
  3-Hydroxy-3-(4-methylpent-3-en-1-yl)glutaryl-CoA <=> 7-Methyl-3-oxo-6-octenoyl-CoA. 3-Hydroxy-3-(4-methylpent-3-en-1-yl)glutaryl-CoA <=> 7-Methyl-3-oxo-6-octenoyl-CoA + Acetate (R08090, EC 4.1.3.4). Catalysed by hydroxymethylglutaryl-CoA lyase: hmgcll1 (120516711), 120517806.
  3-Hydroxy-5-methylhex-4-enoyl-CoA <=> 5-Methyl-3-oxo-4-hexenoyl-CoA. 3-Hydroxy-5-methylhex-4-enoyl-CoA + NAD+ <=> 5-Methyl-3-oxo-4-hexenoyl-CoA + NADH + H+ (R08094, EC 1.1.1.35). Catalysed by 3-hydroxyacyl-CoA dehydrogenase: hadh.
  O-Phospho-L-serine <=> 3-Phosphonooxypyruvate. O-Phospho-L-serine + 2-Oxoglutarate <=> 3-Phosphonooxypyruvate + L-Glutamate (R04173, EC 2.6.1.52). Catalysed by phosphoserine aminotransferase: psat1 (120527307).
  Protoanemonin <=> cis-Acetylacrylate. Protoanemonin + H2O <=> cis-Acetylacrylate (R05510, EC 3.1.1.45). Catalysed by carboxymethylenebutenolidase: cmbl (120530161).
  cis-4-Carboxymethylenebut-2-en-4-olide <=> 2-Maleylacetate. cis-4-Carboxymethylenebut-2-en-4-olide + H2O <=> 2-Maleylacetate (R03893, EC 3.1.1.45). Catalysed by carboxymethylenebutenolidase: cmbl.
  Chloroacetaldehyde <=> Chloroacetic acid. Chloroacetaldehyde + NAD+ + H2O <=> Chloroacetic acid + NADH + H+ (R05286, EC 1.2.1.3). Catalysed by aldehyde dehydrogenase (NAD+): 120531570, 120531571, 120540983, aldh16a1.
  trans-3-Chloro-2-propene-1-ol <=> trans-3-Chloroallyl aldehyde. trans-3-Chloro-2-propene-1-ol + NAD+ <=> trans-3-Chloroallyl aldehyde + NADH + H+ (R05233, EC 1.1.1.1). Catalysed by S-(hydroxymethyl)glutathione dehydrogenase / alcohol dehydrogenase: 120533118, 120533120, 120533121, 120533122.
  trans-3-Chloroallyl aldehyde <=> trans-3-Chloroacrylic acid. trans-3-Chloroallyl aldehyde + H2O <=> trans-3-Chloroacrylic acid + 2 H+ (R05237, EC 1.2.1.3). Catalysed by aldehyde dehydrogenase (NAD+): 120531570, 120531571, 120540983, aldh16a1.
  cis-3-Chloro-2-propene-1-ol <=> cis-3-Chloroallyl aldehyde. cis-3-Chloro-2-propene-1-ol + NAD+ <=> cis-3-Chloroallyl aldehyde + NADH + H+ (R05234, EC 1.1.1.1). Catalysed by S-(hydroxymethyl)glutathione dehydrogenase / alcohol dehydrogenase: 120533118, 120533120, 120533121, 120533122.
  cis-3-Chloroallyl aldehyde <=> cis-3-Chloroacrylic acid. cis-3-Chloroallyl aldehyde + H2O <=> cis-3-Chloroacrylic acid + 2 H+ (R05238, EC 1.2.1.3). Catalysed by aldehyde dehydrogenase (NAD+): 120531570, 120531571, 120540983, aldh16a1.
  Phenylacetaldehyde <=> Phenylacetic acid. Phenylacetaldehyde + NAD+ + H2O <=> Phenylacetic acid + NADH + H+ (R02536, EC 1.2.1.5). Catalysed by aldehyde dehydrogenase (NAD(P)+): aldh3b4.
  Phenylacetaldehyde <=> Phenylacetic acid. Phenylacetaldehyde + NADP+ + H2O <=> Phenylacetic acid + NADPH + H+ (R02537, EC 1.2.1.5). Catalysed by aldehyde dehydrogenase (NAD(P)+): aldh3b4.
  cis-2-Chloro-4-carboxymethylenebut-2-en-1,4-olide <=> 2-Chloromaleylacetate. cis-2-Chloro-4-carboxymethylenebut-2-en-1,4-olide + H2O <=> 2-Chloromaleylacetate (R05511, EC 3.1.1.45). Catalysed by carboxymethylenebutenolidase: cmbl.
  trans-4-Carboxymethylenebut-2-en-4-olide <=> 2-Maleylacetate. trans-4-Carboxymethylenebut-2-en-4-olide + H2O <=> 2-Maleylacetate (R06838, EC 3.1.1.45). Catalysed by carboxymethylenebutenolidase: cmbl.
  2,5-Dichloro-carboxymethylenebut-2-en-4-olide <=> 2,5-Dichloro-4-oxohex-2-enedioate. 2,5-Dichloro-carboxymethylenebut-2-en-4-olide + H2O <=> 2,5-Dichloro-4-oxohex-2-enedioate (R06835, EC 3.1.1.45). Catalysed by carboxymethylenebutenolidase: cmbl.
  1-Hydroxymethylnaphthalene <=> 1-Naphthaldehyde. 1-Hydroxymethylnaphthalene + NAD+ <=> 1-Naphthaldehyde + NADH + H+ (R06917, EC 1.1.1.1). Catalysed by S-(hydroxymethyl)glutathione dehydrogenase / alcohol dehydrogenase: 120533118, 120533120, 120533121, 120533122.
  (2-Naphthyl)methanol <=> 2-Naphthaldehyde. (2-Naphthyl)methanol + NAD+ <=> 2-Naphthaldehyde + NADH + H+ (R06927, EC 1.1.1.1). Catalysed by S-(hydroxymethyl)glutathione dehydrogenase / alcohol dehydrogenase: 120533118, 120533120, 120533121, 120533122.
  2,4-Diamino-6-nitrotoluene <=> 4-Acetamido-2-amino-6-nitrotoluene. 2,4-Diamino-6-nitrotoluene + Acetyl-CoA <=> 4-Acetamido-2-amino-6-nitrotoluene + CoA (R08036, EC 2.3.1.5). Catalysed by arylamine N-acetyltransferase: 120535561.
  Citronellyl-CoA <=> Geranoyl-CoA. Citronellyl-CoA + Acceptor <=> Geranoyl-CoA + Reduced acceptor (R08089, EC 1.3.99.-). Catalysed by citronellyl-CoA dehydrogenase: zgc:85777 (120515589).
  5-Fluoromuconolactone <=> 2-Maleylacetate. 5-Fluoromuconolactone + H2O <=> 2-Maleylacetate + Hydrofluoric acid (R08120, EC 3.1.1.45). Catalysed by carboxymethylenebutenolidase: cmbl.
  4-Fluoromuconolactone <=> 2-Maleylacetate. 4-Fluoromuconolactone + H2O <=> 2-Maleylacetate + Hydrofluoric acid (R08121, EC 3.1.1.45). Catalysed by carboxymethylenebutenolidase: cmbl.
  L-Fuconate <=> 2-Dehydro-3-deoxy-L-fuconate. L-Fuconate <=> 2-Dehydro-3-deoxy-L-fuconate + H2O (R03688, EC 4.2.1.68). Catalysed by L-fuconate dehydratase: enosf1 (120530384).
  2,3,5-Trichlorodienelactone <=> 2,3,5-Trichloromaleylacetate. 2,3,5-Trichlorodienelactone + H2O <=> 2,3,5-Trichloromaleylacetate (R09136, EC 3.1.1.45). Catalysed by carboxymethylenebutenolidase: cmbl.
  3-Chloro-2-methyldienelactone <=> 3-Chloro-2-methylmaleylacetate. 3-Chloro-2-methyldienelactone + H2O <=> 3-Chloro-2-methylmaleylacetate (R09220, EC 3.1.1.45). Catalysed by carboxymethylenebutenolidase: cmbl.
  2-Chloro-5-methyl-cis-dienelactone <=> 2-Chloro-5-methylmaleylacetate. 2-Chloro-5-methyl-cis-dienelactone + H2O <=> 2-Chloro-5-methylmaleylacetate (R09222, EC 3.1.1.45). Catalysed by carboxymethylenebutenolidase: cmbl.

## Other genes on the map
  amacr (120527182): alpha-methylacyl-CoA racemase [K01796; EC 5.1.99.4]
  fuom (120541776): L-fucose mutarotase [K02431; EC 5.1.3.29]
  pdhx (120523063): dihydrolipoamide dehydrogenase-binding protein of pyruvate dehydrogenase complex [K13997]

## Modules complete in this genome
  Pentose phosphate pathway (Pentose phosphate cycle) (M00004)
  Pentose phosphate pathway, oxidative phase, glucose-6P => ribulose-5P (M00006)
  Pentose phosphate pathway, non-oxidative phase, fructose-6P => ribose-5P (M00007)
